Path2Models BMID000000142218: Biosynthesis of ansamycins
Organism: Streptococcus pneumoniae SPN994038
1 reaction and 6 genes.
The model assigns no subsystems; reactions are grouped by the KEGG pathway of their KEGG reaction, so a group may be only a fragment of its pathway. Arrows are two-way because the pipeline did not curate directions.

1. sedoheptulose-7-phosphate:D-glyceraldehyde-3-phosphate glycolaldehydetransferase (MNXR60191_i), EC 2.2.1.-, 2.2.1.1
   sedoheptulose 7-phosphate(2-) + 1-deoxy-1-imino-D-erythrose 4-phosphate <-> 3-amino-3-deoxy-D-fructose 6-phosphate + D-ribose 5-phosphate  (intracellular)
   Genes: SPN994038_09460 or SPN994038_09470 or SPN994038_14050 or SPN994038_17800 or SPN994038_18720 or SPN994038_18730